Pyrimidine metabolism in Lactiplantibacillus plantarum
Subsystem of Lactobacillus plantarum strain TMW 1.708 (Tjmoutinho/Lactobacillus), a genome-scale metabolic model of Lactiplantibacillus plantarum. It holds 42 reactions and 39 genes.
The model file names no subsystems; reactions are grouped by the subsystem or pathway that their identifiers have in BiGG, VMH, KEGG or MetaCyc, so a group may be only a fragment of its pathway.

reaction | equation | compartment | EC | gene rule | PMID
ATP:CMP phosphotransferase | ATP + CMP + H+ ⇌ ADP + CDP | cytosol | 2.7.4.14, 2.7.4.25 | 1590_._471_._peg_._1567 | -
2'-Deoxycytidine diphosphate:oxidized-thioredoxin 2'-oxidoreductase | CDP + trdrd → H2O + dCDP + trdox | cytosol | 1.17.4.1 | 1590_._471_._peg_._2240 and 1590_._471_._peg_._585 and 1590_._471_._peg_._586 | -
ATP:dCDP phosphotransferase | ATP + dCDP ⇌ ADP + dCTP | cytosol | 2.7.4.6 | 1590_._471_._peg_._210 | -
ATP:dCMP phosphotransferase | ATP + H+ + dCMP ⇌ ADP + dCDP | cytosol | 2.7.4.14, 2.7.4.25 | 1590_._471_._peg_._1567 | -
NADPH:oxidized-thioredoxin oxidoreductase | NADPH + H+ + trdox ⇌ NADP + trdrd | cytosol | 1.6.4.5, 1.8.1.9 | 1590_._471_._peg_._2173 or 1590_._471_._peg_._651 | -
2'-Deoxyuridine 5'-triphosphate:oxydized-thioredoxin 2'-oxidoreductase | CTP + trdrd → H2O + dCTP + trdox | cytosol | 1.17.4.2 | 1590_._471_._peg_._2454 | -
2'-Deoxyuridine 5'-triphosphate:oxydized-thioredoxin 2'-oxidoreductase | UTP + trdrd → H2O + dUTP + trdox | cytosol | 1.17.4.2 | 1590_._471_._peg_._2454 | -
ATP:dUDP phosphotransferase | ATP + dUDP ⇌ ADP + dUTP | cytosol | 2.7.4.6 | 1590_._471_._peg_._210 | -
dUTP nucleotidohydrolase | H2O + dUTP → PPi + 2 H+ + dUMP | cytosol | 3.6.1.19, 3.6.1.23 | 1590_._471_._peg_._560 or 1590_._471_._peg_._2839 | -
ATP:deoxyuridine 5'-phosphotransferase | ATP + Deoxyuridine ⇌ ADP + H+ + dUMP | cytosol | 2.7.1.21 | 1590_._471_._peg_._2042 | -
ATP:dUMP phosphotransferase | ATP + H+ + dUMP ⇌ ADP + dUDP | cytosol | 2.7.4.4, 2.7.4.9 | 1590_._471_._peg_._1331 | -
5,10-Methylenetetrahydrofolate:dUMP C-methyltransferase | 5-10-Methylenetetrahydrofolate + dUMP → dTMP + Dihydrofolate | cytosol | 2.1.1.45 | 1590_._471_._peg_._1556 | -
ATP:thymidine 5'-phosphotransferase | ATP + Thymidine ⇌ ADP + H+ + dTMP | cytosol | 2.7.1.21 | 1590_._471_._peg_._2042 | -
ATP:dTMP phosphotransferase | ATP + H+ + dTMP ⇌ ADP + dTDP | cytosol | 2.7.4.12, 2.7.4.13, 2.7.4.9 | 1590_._471_._peg_._599 | -
ATP:dTDP phosphotransferase | ATP + dTDP ⇌ ADP + TTP | cytosol | 2.7.4.6 | 1590_._471_._peg_._210 | -
2'-Deoxyuridine 5'-diphosphate:oxidized-thioredoxin 2'-oxidoreductase | UDP + trdrd → H2O + dUDP + trdox | cytosol | 1.17.4.1 | 1590_._471_._peg_._2240 and 1590_._471_._peg_._585 and 1590_._471_._peg_._586 | -
ATP:CDP phosphotransferase | ATP + CDP ⇌ ADP + CTP | cytosol | 2.7.4.6 | 1590_._471_._peg_._210 | -
UTP:ammonia ligase(ADP-forming) | ATP + NH3 + UTP ⇌ ADP + Phosphate + CTP + 2 H+ | cytosol | 6.3.4.2 | 1590_._471_._peg_._406 or 1590_._471_._peg_._666 | -
dCMP aminohydrolase | H2O + H+ + dCMP → NH3 + dUMP | cytosol | 3.5.4.12 | 1590_._471_._peg_._1828 | -
Orotidine-5'-phosphate:diphosphate phospho-alpha-D-ribosyl-transferase | PRPP + Orotate → PPi + H+ + Orotidylic acid | cytosol | 2.4.2.10 | 1590_._471_._peg_._2258 or 1590_._471_._peg_._2279 | -
orotidine-5'-phosphate carboxy-lyase (UMP-forming) | H+ + Orotidylic acid → CO2 + UMP | cytosol | 4.1.1.23 | 1590_._471_._peg_._2259 | -
GTP:uridine 5'-phosphotransferase | GTP + Uridine ⇌ GDP + H+ + UMP | cytosol | 2.7.1.48 | 1590_._471_._peg_._1283 | -
ATP:UMP phosphotransferase | ATP + H+ + UMP ⇌ ADP + UDP | cytosol | 2.7.4.14, 2.7.4.22, 2.7.4.4 | 1590_._471_._peg_._922 or 1590_._471_._peg_._1331 | -
ATP:uridine 5'-phosphotransferase | ATP + Uridine ⇌ ADP + H+ + UMP | cytosol | 2.7.1.48 | 1590_._471_._peg_._1283 | -
ITP:uridine 5'-phosphotransferase | ITP + Uridine ⇌ H+ + IDP + UMP | cytosol | 2.7.1.48 | 1590_._471_._peg_._1283 | -
ITP:cytidine 5'-phosphotransferase | ITP + Cytidine ⇌ CMP + H+ + IDP | cytosol | 2.7.1.48 | 1590_._471_._peg_._1567 | -
(S)-Dihydroorotate amidohydrolase | H2O + S-Dihydroorotate ⇌ H+ + N-Carbamoyl-L-aspartate | cytosol | 3.5.2.3 | 1590_._471_._peg_._2263 | -
GTP:cytidine 5'-phosphotransferase | GTP + Cytidine ⇌ GDP + CMP + H+ | cytosol | 2.7.1.-, 2.7.1.48 | 1590_._471_._peg_._1283 | -
2',3'-Cyclic CMP 3'-nucleotidohydrolase | H2O + 2',3'-Cyclic CMP → H+ + 3'-CMP | cytosol | 3.1.4.16 | 1590_._471_._peg_._2833 | -
5,6-Dihydrouracil:NAD+ oxidoreductase | NAD + Hydrouracil ⇌ NADH + H+ + Uracil | cytosol | 1.3.1.1 | 1590_._471_._peg_._1683 | -
uracil hydro-lyase (adding D-ribose 5-phosphate;pseudouridine-5'-phosphate-forming) | Uracil + ribose-5-phosphate → H2O + Pseudouridine 5'-phosphate | cytosol | 3.2.-.-, 4.2.1.70 | 1590_._471_._peg_._1110 and 1590_._471_._peg_._1477 and 1590_._471_._peg_._1572 | -
UMP:diphosphate phospho-alpha-D-ribosyltransferase | Uracil + PRPP → PPi + H+ + UMP | cytosol | 2.4.2.9 | (1590_._471_._peg_._1478 or 1590_._471_._peg_._2265) and 1590_._471_._peg_._2037 | -
2',3'-Cyclic UMP 3'-nucleotidohydrolase | H2O + 2',3'-Cyclic UMP → H+ + 3'-UMP | cytosol | 3.1.4.16 | 1590_._471_._peg_._2833 | -
hydrogen-carbonate:L-glutamine amido-ligase (ADP-forming, carbamate-phosphorylating) | H2O + 2 ATP + L-Glutamine + H2CO3 → 2 ADP + Phosphate + L-Glutamate + 2 H+ + Carbamoylphosphate | cytosol | 6.3.5.5 | (1590_._471_._peg_._1479 or 1590_._471_._peg_._2262 or 1590_._471_._peg_._428) and (1590_._471_._peg_._1480 or 1590_._471_._peg_._2261 or 1590_._471_._peg_._427) | -
Carbamoyl-phosphate:L-aspartate carbamoyltransferase | L-Aspartate + Carbamoylphosphate → Phosphate + H+ + N-Carbamoyl-L-aspartate | cytosol | 2.1.3.2 | 1590_._471_._peg_._2264 | -
ATP:cytidine 5'-phosphotransferase | ATP + Cytidine ⇌ ADP + CMP + H+ | cytosol | 2.7.1.-, 2.7.1.213, 2.7.1.48 | 1590_._471_._peg_._1283 | -
Deoxycytidine aminohydrolase | H2O + H+ + Deoxycytidine → NH3 + Deoxyuridine | cytosol | 3.5.4.14, 3.5.4.5 | 1590_._471_._peg_._1319 | -
Cytidine aminohydrolase | H2O + H+ + Cytidine → NH3 + Uridine | cytosol | 3.5.4.5 | 1590_._471_._peg_._1319 | -
5,6-Dihydrothymine:NAD+ oxidoreductase | NAD + Dihydrothymine ⇌ NADH + H+ + Thymine | cytosol | 1.3.1.1 | 1590_._471_._peg_._1683 | -
ATP:UDP phosphotransferase | ATP + UDP ⇌ ADP + UTP | cytosol | 2.7.4.6 | 1590_._471_._peg_._210 | -
UTP:L-glutamine amido-ligase (ADP-forming) | H2O + ATP + L-Glutamine + UTP → ADP + Phosphate + L-Glutamate + CTP + 2 H+ | cytosol | 6.3.4.2 | 1590_._471_._peg_._406 or 1590_._471_._peg_._666 | -
UTP:cytidine 5'-phosphotransferase | UTP + Cytidine ⇌ UDP + CMP + H+ | cytosol | 2.7.1.48 | 1590_._471_._peg_._1283 | -

Genes: 1590_._471_._peg_._1567, 1590_._471_._peg_._210, 1590_._471_._peg_._2454, 1590_._471_._peg_._2259, 1590_._471_._peg_._1828, 1590_._471_._peg_._2258, 1590_._471_._peg_._2279, 1590_._471_._peg_._2263, 1590_._471_._peg_._1283, 1590_._471_._peg_._2833, 1590_._471_._peg_._2042, 1590_._471_._peg_._1683, 1590_._471_._peg_._1110, 1590_._471_._peg_._1477, 1590_._471_._peg_._1572, 1590_._471_._peg_._1478, 1590_._471_._peg_._2265, 1590_._471_._peg_._2037, 1590_._471_._peg_._406, 1590_._471_._peg_._666, 1590_._471_._peg_._2264, 1590_._471_._peg_._1479, 1590_._471_._peg_._2262, 1590_._471_._peg_._428, 1590_._471_._peg_._1480, 1590_._471_._peg_._2261, 1590_._471_._peg_._427, 1590_._471_._peg_._1331, 1590_._471_._peg_._1319, 1590_._471_._peg_._2240, 1590_._471_._peg_._585, 1590_._471_._peg_._586, 1590_._471_._peg_._922, 1590_._471_._peg_._560, 1590_._471_._peg_._2839, 1590_._471_._peg_._599, 1590_._471_._peg_._2173, 1590_._471_._peg_._651, 1590_._471_._peg_._1556